One subsystem of HeartModel (BonnieDougherty/Cardiotoxicity), a genome-scale metabolic model of Homo sapiens: 42 reactions and 36 genes.

1. RCR10092, EC 3.5.3.6
   arginine + H2O => citrulline + NH3  (cytosol)

2. RCR10097, EC 4.2.1.1
   CO2 + H2O => H+ + HCO3-  (mitochondrion)
   Genes: CA5A or CA5B
   Evidence: PMID 10677517

3. RCR10240, EC 4.1.1.50
   H+ + SAM => CO2 + S-adenosylmethioninamine  (cytosol)
   Genes: AMD1
   Evidence: PMID 2460457

4. RCR10510, EC 2.5.1.16, 2.5.1.22
   S-adenosylmethioninamine + spermidine => 5-methylthioadenosine + H+ + spermine  (cytosol)
   Genes: SRM or SMS
   Evidence: PMID 7546290

5. RCR14292, EC 2.4.2.28
   5-methylthioadenosine + Pi => adenine + methylthioribose-1p  (cytosol)
   Genes: MTAP
   Evidence: PMID 16000004, 2543672, 3091600

6. RCR11264, EC 2.5.1.16
   putrescine + S-adenosylmethioninamine => 5-methylthioadenosine + H+ + spermidine  (cytosol)
   Genes: SRM
   Evidence: PMID 2069720, 8343131

7. RCR10315
   4-methylthio-2-oxobutanoic acid + glutamine + 2 H+ => glutamate + methionine  (cytosol)

8. RCR10508, EC 2.1.3.3
   citrulline + Pi <=> carbamoyl-phosphate + ornithine  (mitochondrion)
   Genes: OTC

9. RCR14284, EC 2.6.1.13
   AKG + ornithine <=> glutamate + L-glutamate 5-semialdehyde  (mitochondrion)
   Genes: OAT

10. RCR11262, EC 2.7.2.11
   ATP + glutamate => ADP + glutamyl-5-phosphate  (mitochondrion)
   Genes: ALDH18A1

11. RCR14287, EC 1.2.1.41
   glutamyl-5-phosphate + H+ + NADPH => L-glutamate 5-semialdehyde + NADP+ + Pi  (mitochondrion)
   Genes: ALDH18A1
   Evidence: PMID 10037775

12. RCR14283, EC 1.5.1.12
   glutamate + H+ + NADH <=> H2O + L-glutamate 5-semialdehyde + NAD+  (mitochondrion)
   Genes: ALDH4A1

13. RCR14285, EC 1.5.1.12
   1-pyrroline-5-carboxylate + H2O <=> L-glutamate 5-semialdehyde  (mitochondrion)
   Genes: ALDH4A1

14. RCR10509, EC 3.5.3.1
   arginine + H2O => ornithine + urea  (cytosol)
   Genes: ARG1 or ARG2

15. RCR11266, EC 4.1.1.17
   ornithine => CO2 + putrescine  (cytosol)
   Genes: ODC1

16. RCR10519, EC 2.7.3.2
   ADP + creatine-phosphate + 2 H+ <=> ATP + creatine  (mitochondrion)
   Genes: CKB or CKM or CKMT1A or CKMT1B or CKMT2

17. RCR11265, EC 1.14.13.39
   arginine + H+ + NADPH + O2 <=> H2O + N-(omega)-hydroxyarginine + NADP+  (cytosol)
   Genes: NOS1 or NOS2 or NOS3

18. RCR11263, EC 1.14.13.39
   H+ + 2 N-(omega)-hydroxyarginine + NADPH + 2 O2 => 2 citrulline + 2 H2O + NADP+ + 2 NO  (cytosol)
   Genes: NOS1 or NOS2 or NOS3

19. RCR11267, EC 2.1.1.2
   creatine + SAH <=> guanidinoacetate + SAM  (cytosol)
   Genes: GAMT

20. RCR11288
   creatine-phosphate + 2 H+ => creatinine + Pi  (cytosol)

21. RCR11289, EC 1.5.8.3
   FAD + sarcosine + THF => 5,10-methylene-THF + FADH2 + glycine  (mitochondrion)
   Genes: SARDH
   Evidence: PMID 10444331

22. RCR10244, EC 1.5.1.2
   1-pyrroline-5-carboxylate + H+ + NADPH => NADP+ + proline  (mitochondrion)
   Genes: PYCR2 or PYCR3 or LEFTY1 or PYCR1

23. RCR11268, EC 1.14.11.2
   AKG + O2 + proline => CO2 + succinate + trans-4-hydroxy-L-proline  (mitochondrion)
   Genes: P4HA3 or P4HA1 or P4HA2 or 101927705

24. RCR11269, EC 1.5.1.2
   NAD+ + trans-4-hydroxy-L-proline => H+ + L-1-pyrroline-3-hydroxy-5-carboxylate + NADH  (mitochondrion)
   Genes: PYCR2 or PYCR3 or LEFTY1 or PYCR1

25. RCR11286, EC 1.5.1.12
   H2O + L-1-pyrroline-3-hydroxy-5-carboxylate <=> L-4-hydroxyglutamate semialdehyde  (mitochondrion)
   Genes: ALDH4A1

26. RCR14305, EC 1.5.1.12
   H+ + L-erythro-4-hydroxyglutamate + NADH <=> H2O + L-4-hydroxyglutamate semialdehyde + NAD+  (mitochondrion)
   Genes: ALDH4A1
   Evidence: PMID 15849464

27. RCR14289, EC 1.5.1.12
   2 H2O + L-1-pyrroline-3-hydroxy-5-carboxylate + NAD+ => H+ + L-erythro-4-hydroxyglutamate + NADH  (mitochondrion)
   Genes: ALDH4A1
   Evidence: PMID 12660328, 15849464, 500817

28. RCR14291, EC 2.6.1.1, 2.6.1.23
   AKG + L-erythro-4-hydroxyglutamate => 4-hydroxy-2-oxoglutarate + glutamate  (mitochondrion)
   Genes: GOT1 or GOT2

29. RCR10513, EC 4.1.3.16
   4-hydroxy-2-oxoglutarate => glyoxalate + pyruvate  (mitochondrion)
   Genes: HOGA1
   Evidence: PMID 12660328, 14193832, 15849464, 9783918

30. RCR14306, EC 2.6.1.21
   L-erythro-4-hydroxyglutamate + OAA => 4-hydroxy-2-oxoglutarate + aspartate  (mitochondrion)
   Genes: GOT2

31. RCR14290, EC 1.5.1.12
   2 H2O + L-1-pyrroline-3-hydroxy-5-carboxylate + NADP+ => H+ + L-erythro-4-hydroxyglutamate + NADPH  (mitochondrion)
   Genes: ALDH4A1
   Evidence: PMID 1286669, 2211729

32. RCR11271, EC 1.5.1.2
   NADP+ + trans-4-hydroxy-L-proline => H+ + L-1-pyrroline-3-hydroxy-5-carboxylate + NADPH  (mitochondrion)
   Genes: PYCR2 or PYCR3 or LEFTY1 or PYCR1

33. RCR11294, EC 1.5.99.8
   FAD + proline => 1-pyrroline-5-carboxylate + FADH2  (mitochondrion)
   Genes: PRODH or PRODH2

34. RCR10308, EC 1.5.1.2
   1-pyrroline-5-carboxylate + H+ + NADH => NAD+ + proline  (mitochondrion)
   Genes: PYCR2 or PYCR3 or LEFTY1 or PYCR1

35. RCR14286, EC 1.5.99.8
   1-pyrroline-5-carboxylate + ubiquinol <=> proline + ubiquinone  (mitochondrion)
   Genes: PRODH or PRODH2

36. RCR10306, EC 1.5.1.12
   1-pyrroline-5-carboxylate + H2O <=> L-glutamate 5-semialdehyde  (cytosol)
   Genes: ALDH4A1

37. RCR10307, EC 1.5.1.2
   1-pyrroline-5-carboxylate + H+ + NADH => NAD+ + proline  (cytosol)
   Genes: PYCR2 or PYCR3 or LEFTY1 or PYCR1

38. RCR10309, EC 1.14.11.2
   AKG + O2 + proline => CO2 + succinate + trans-4-hydroxy-L-proline  (cytosol)
   Genes: P4HA3 or P4HA1 or P4HA2 or 101927705

39. RCR10310, EC 1.5.1.2
   NAD+ + trans-4-hydroxy-L-proline => H+ + L-1-pyrroline-3-hydroxy-5-carboxylate + NADH  (cytosol)
   Genes: PYCR2 or PYCR3 or LEFTY1 or PYCR1

40. RCR11270, EC 1.5.1.2
   NADP+ + trans-4-hydroxy-L-proline => H+ + L-1-pyrroline-3-hydroxy-5-carboxylate + NADPH  (cytosol)
   Genes: PYCR2 or PYCR3 or LEFTY1 or PYCR1

41. RCR10316, EC 1.5.99.8
   FAD + proline => 1-pyrroline-5-carboxylate + FADH2  (cytosol)
   Genes: PRODH2

42. RCR11261, EC 1.5.1.2
   1-pyrroline-5-carboxylate + H+ + NADPH => NADP+ + proline  (cytosol)
   Genes: PYCR2 or PYCR3 or LEFTY1 or PYCR1

Subsystem: Arginine and proline metabolism